A KEGG organism pathway
Organism: Citrobacter amalonaticus FDAARGOS_165 (Prokaryotes > Bacteria > Enterobacteria > Citrobacter)
Derived from the reference map by orthology, which does not show that the pathway is active here.
Only part of this genome's gene assignments is listed here.

## Reactions
  Succinate + Quinone => Fumarate + Hydroquinone. Quinone + Succinate <=> Hydroquinone + Fumarate (R02164, EC 1.3.5.1). Catalysed by succinate dehydrogenase flavoprotein subunit: AL524_19115; succinate dehydrogenase iron-sulfur subunit: sdhB (AL524_19110); succinate dehydrogenase cytochrome b subunit: AL524_19125; succinate dehydrogenase membrane anchor subunit: AL524_19120; succinate dehydrogenase flavoprotein subunit: AL524_05795; succinate dehydrogenase iron-sulfur subunit: AL524_05790; succinate dehydrogenase subunit C: AL524_05785; succinate dehydrogenase subunit D: AL524_05780.
  Ubiquinone + NADH + H+ => Ubiquinol + NAD+. Ubiquinone + NADH + H+ + 4 H+ <=> Ubiquinol + NAD+ + 4 H+ (R11945, EC 7.1.1.2). Catalysed by NADH-quinone oxidoreductase subunit A: nuoA (AL524_10680); NADH-quinone oxidoreductase subunit B: AL524_10685; NADH-quinone oxidoreductase subunit E: AL524_10695; NADH-quinone oxidoreductase subunit F: AL524_10700; NADH-quinone oxidoreductase subunit G: AL524_10705; NADH-quinone oxidoreductase subunit H: AL524_10710; NADH-quinone oxidoreductase subunit I: AL524_10715; NADH-quinone oxidoreductase subunit J: AL524_10720; NADH-quinone oxidoreductase subunit K: AL524_10725; NADH-quinone oxidoreductase subunit L: AL524_10730; NADH-quinone oxidoreductase subunit M: AL524_10735; NADH-quinone oxidoreductase subunit N: AL524_10740; NADH-quinone oxidoreductase subunit C/D: AL524_10690.

## Other genes on the map
  petA (AL524_13850): ubiquinol-cytochrome c reductase iron-sulfur subunit [K00411; EC 7.1.1.8]
  AL524_18955: cytochrome bd-I oxidase subunit CydX [K00424; EC 7.1.1.7]
  AL524_14560: cytochrome ubiquinol oxidase subunit I [K00425; EC 7.1.1.7]
  AL524_14855: cytochrome ubiquinol oxidase subunit I [K00425; EC 7.1.1.7]
  AL524_18965: cytochrome bd-I ubiquinol oxidase subunit I [K00425; EC 7.1.1.7]
  cydB (AL524_14555): cytochrome d ubiquinol oxidase subunit II [K00426; EC 7.1.1.7]
  cydB (AL524_14850): cytochrome d ubiquinol oxidase subunit II [K00426; EC 7.1.1.7]
  cydB (AL524_18960): cytochrome d ubiquinol oxidase subunit II [K00426; EC 7.1.1.7]
  ppk1 (AL524_09635): polyphosphate kinase 1 [K00937; EC 2.7.4.1]
  AL524_06085: inorganic diphosphatase [K01507; EC 3.6.1.1]
  AL524_15130: pyrophosphatase [K01507; EC 3.6.1.1]
  AL524_03155: F0F1 ATP synthase subunit A [K02108]
  AL524_03145: ATP synthase subunit B [K02109]
  AL524_03150: ATP synthase subunit C [K02110]
  atpA (AL524_03135): F0F1 ATP synthase subunit alpha [K02111; EC 7.1.2.2, 7.2.2.1]
  atpD (AL524_03125): F0F1 ATP synthase subunit beta [K02112; EC 7.1.2.2, 7.2.2.1]
  AL524_03140: F0F1 ATP synthase subunit delta [K02113]
  atpC (AL524_03120): F-type H+-transporting ATPase subunit epsilon [K02114]
  AL524_03130: F0F1 ATP synthase subunit gamma [K02115]
  AL524_20765: protoheme IX farnesyltransferase [K02257; EC 2.5.1.141]
  AL524_20745: cytochrome o ubiquinol oxidase subunit II [K02297; EC 7.1.1.3]
  AL524_20750: cytochrome o ubiquinol oxidase subunit I [K02298; EC 7.1.1.3]
  AL524_16805: NAD(P)/FAD-dependent oxidoreductase [K03885; EC 1.6.5.9]
  AL524_14730: manganese-dependent inorganic pyrophosphatase [K15986; EC 3.6.1.1]

The pathway described above: Oxidative phosphorylation - Citrobacter amalonaticus FDAARGOS_165
KEGG pathway caf00190
Class: Metabolism > Energy metabolism

## Modules complete in this genome
  Fumarate reductase, prokaryotes (M00150)
  Cytochrome bd ubiquinol oxidase (M00153)
  NADH:quinone oxidoreductase, prokaryotes (M00144)
  Succinate dehydrogenase, prokaryotes (M00149)
  Cytochrome bc1 complex respiratory unit (M00151)
  F-type ATPase, prokaryotes and chloroplasts (M00157)
